# Thiamine metabolism - Rhodopseudomonas palustris TIE-1
KEGG pathway rpt00730
Organism: Rhodopseudomonas palustris TIE-1 (Prokaryotes > Bacteria > Alphaproteobacteria > Rhodopseudomonas)
Genes are placed on KEGG's reference pathway by orthology. The organism may not use every step.
Class: Metabolism > Metabolism of cofactors and vitamins

Thiamine biosynthesis, prokaryotes, AIR (+ DXP/glycine) => TMP/TPP (module M00895, partly present)
Step 1: Sulfur-carrier protein => Adenylyl-[sulfur-carrier protein]. Reaction R07459. No gene is listed for this step.
Step 2: Adenylyl-[sulfur-carrier protein] => Thiocarboxy-[sulfur-carrier protein]. Reaction R07461. No gene is listed for this step.
Step 3: New starting compound: Glycine => Iminoglycine. Glycine + Oxygen <=> Iminoglycine + Hydrogen peroxide (R07463, EC 1.4.3.19). Catalysed by glycine oxidase: Rpal_4092.
Step 4: 1-Deoxy-D-xylulose 5-phosphate + Iminoglycine + Thiocarboxy-[sulfur-carrier protein] => 2-[(2R,5Z)-2-Carboxy-4-methylthiazol-5(2H)-ylidene]ethyl phosphate. 1-Deoxy-D-xylulose 5-phosphate + Iminoglycine + Thiocarboxy-[sulfur-carrier protein] <=> 2-[(2R,5Z)-2-Carboxy-4-methylthiazol-5(2H)-ylidene]ethyl phosphate + Sulfur-carrier protein + 2 H2O (R10247, EC 2.8.1.10). Catalysed by thiazole synthase: Rpal_4094.
Step 5: 2-[(2R,5Z)-2-Carboxy-4-methylthiazol-5(2H)-ylidene]ethyl phosphate => 2-(2-Carboxy-4-methylthiazol-5-yl)ethyl phosphate. Reaction R09977. No gene is listed for this step.
Step 6: New starting compound: Aminoimidazole ribotide => 4-Amino-2-methyl-5-(phosphooxymethyl)pyrimidine. Aminoimidazole ribotide + S-Adenosyl-L-methionine <=> 4-Amino-2-methyl-5-(phosphooxymethyl)pyrimidine + 5'-Deoxyadenosine + L-Methionine + Formate + CO (R03472, EC 4.1.99.17). Catalysed by phosphomethylpyrimidine synthase: Rpal_4096.
Step 7: 4-Amino-2-methyl-5-(phosphooxymethyl)pyrimidine => 4-Amino-5-hydroxymethyl-2-methylpyrimidine diphosphate. ATP + 4-Amino-2-methyl-5-(phosphooxymethyl)pyrimidine <=> ADP + 4-Amino-5-hydroxymethyl-2-methylpyrimidine diphosphate (R04509, EC 2.7.4.7). Catalysed by hydroxymethylpyrimidine/phosphomethylpyrimidine kinase: Rpal_4493.
Step 8: 4-Amino-5-hydroxymethyl-2-methylpyrimidine diphosphate + 2-(2-Carboxy-4-methylthiazol-5-yl)ethyl phosphate => Thiamin monophosphate. 4-Amino-5-hydroxymethyl-2-methylpyrimidine diphosphate + 2-(2-Carboxy-4-methylthiazol-5-yl)ethyl phosphate <=> Thiamin monophosphate + Diphosphate + CO2 (R10712, EC 2.5.1.3). Catalysed by thiamine-phosphate pyrophosphorylase: Rpal_1009, Rpal_4095.
Step 9: Thiamin monophosphate => Thiamin diphosphate. ATP + Thiamin monophosphate <=> ADP + Thiamin diphosphate (R00617, EC 2.7.4.16). Catalysed by thiamine-monophosphate kinase: Rpal_3011.

Thiamine salvage pathway, HMP/HET => TMP (module M00899, partly present)
Step 1: 5-(2-Hydroxyethyl)-4-methylthiazole => 4-Methyl-5-(2-phosphooxyethyl)thiazole. Reaction R04448. No gene is listed for this step.
Step 2: New starting compound: 4-Amino-5-hydroxymethyl-2-methylpyrimidine => 4-Amino-2-methyl-5-(phosphooxymethyl)pyrimidine. ATP + 4-Amino-5-hydroxymethyl-2-methylpyrimidine <=> ADP + 4-Amino-2-methyl-5-(phosphooxymethyl)pyrimidine (R03471, EC 2.7.1.49). Catalysed by hydroxymethylpyrimidine/phosphomethylpyrimidine kinase: Rpal_4493.
Step 3: 4-Amino-2-methyl-5-(phosphooxymethyl)pyrimidine => 4-Amino-5-hydroxymethyl-2-methylpyrimidine diphosphate. Reaction R04509 (Rpal_4493), as in step 7 of module M00895.
Step 4: 4-Amino-5-hydroxymethyl-2-methylpyrimidine diphosphate + 4-Methyl-5-(2-phosphooxyethyl)thiazole => Thiamin monophosphate. 4-Amino-5-hydroxymethyl-2-methylpyrimidine diphosphate + 4-Methyl-5-(2-phosphooxyethyl)thiazole <=> Diphosphate + Thiamin monophosphate (R03223, EC 2.5.1.3). Catalysed by thiamine-phosphate pyrophosphorylase: Rpal_1009, Rpal_4095.

Further reactions
  Thiamin monophosphate => Thiamine. Thiamin monophosphate + H2O <=> Thiamine + Orthophosphate (R02135, EC 3.1.3.1). Catalysed by alkaline phosphatase: Rpal_0396.
  Thiamin diphosphate => Thiamin triphosphate. Thiamin diphosphate + ADP <=> Thiamin triphosphate + AMP (R11319, EC 2.7.4.3). Catalysed by adenylate kinase: Rpal_3646.
  D-Glyceraldehyde 3-phosphate + Pyruvate => 1-Deoxy-D-xylulose 5-phosphate. Pyruvate + D-Glyceraldehyde 3-phosphate <=> 1-Deoxy-D-xylulose 5-phosphate + CO2 (R05636, EC 2.2.1.7). Catalysed by 1-deoxy-D-xylulose-5-phosphate synthase: Rpal_1022.
  [Enzyme]-cysteine + L-Cysteine => [Enzyme]-S-sulfanylcysteine. [Enzyme]-cysteine + L-Cysteine <=> [Enzyme]-S-sulfanylcysteine + L-Alanine (R07460, EC 2.8.1.7). Catalysed by cysteine desulfurase: Rpal_2741, Rpal_5089.

Compounds on the reference map, across all species
NAD+; Pyridoxal phosphate; Pyruvate; Glycine; Thiamin diphosphate; L-Tyrosine; L-Cysteine; D-Glyceraldehyde 3-phosphate; Thiamine; Thiamin monophosphate; 4-Amino-5-hydroxymethyl-2-methylpyrimidine; Thiamine acetic acid; Thiamin triphosphate; Aminoimidazole ribotide; 5-(2-Hydroxyethyl)-4-methylthiazole; 4-Methyl-5-(2-phosphooxyethyl)thiazole; 4-Amino-2-methyl-5-(phosphooxymethyl)pyrimidine; 4-Amino-5-hydroxymethyl-2-methylpyrimidine diphosphate; Thiamine aldehyde; 1-Deoxy-D-xylulose 5-phosphate; Iminoglycine; Sulfur-carrier protein; [Enzyme]-cysteine; [Enzyme]-S-sulfanylcysteine; Adenylyl-[sulfur-carrier protein]; Thiocarboxy-[sulfur-carrier protein]; N-Formyl-4-amino-5-aminomethyl-2-methylpyrimidine; 2-[(2R,5Z)-2-Carboxy-4-methylthiazol-5(2H)-ylidene]ethyl phosphate; 2-(2-Carboxy-4-methylthiazol-5-yl)ethyl phosphate; 4-Amino-5-aminomethyl-2-methylpyrimidine; ADP-5-ethyl-4-methylthiazole-2-carboxylate

Related pathways
  Glycolysis / Gluconeogenesis; Purine metabolism; Glycine, serine and threonine metabolism; Cysteine and methionine metabolism; Phenylalanine, tyrosine and tryptophan biosynthesis; Vitamin B6 metabolism
